Methionine and cysteine metabolism in Haemophilus parainfluenzae ATCC 33392
Subsystem of AGORA2 Haemophilus parainfluenzae ATCC 33392, a genome-scale metabolic model of Haemophilus parainfluenzae ATCC 33392, version 2.01. It holds 27 reactions and 30 genes.
Reactions are grouped by the subsystem they have in other AGORA2 strains.

1. Methyltransferase (5MTHCYST), EC 2.1.1.-
   5 Methyltetrahydropteroyltri L glutamate + S-Adenosyl-L-homocysteine + H+ ⇌ S-Adenosyl-L-methionine + Tetrahydropteroyltri L glutamate  (cytoplasm)
   Genes: I6H57_RS01560 [WP_005695537.1] or HMPREF9953_RS08035
   MetaNetX MNXR29256

2. S-adenosyl-L-methionine:S-adenosyl-L-methionine 3-amino-3-carboxypropyltransferase (AMTH3A3CPT)
   3 S-Adenosyl-L-methionine ⇌ 3 5-Methylthioadenosine + 4 H+ + Nicotianamine  (cytoplasm)
   Genes: HMPREF9953_RS09490

3. S-adenosylhomocysteine nucleosidase reversible (AHCYSNS_r), EC 3.2.2.9
   S-Adenosyl-L-homocysteine + H2O ⇌ Adenine + S-Ribosyl-L-homocysteine  (cytoplasm)
   Genes: HMPREF9953_RS02315 and HMPREF9953_RS02315
   MetaNetX MNXR579

4. S-ribosylhomocysteine cleavage enzyme (RHCCE), EC 4.4.1.21
   S-Ribosyl-L-homocysteine → 4,5-dihydroxy-2,3-pentanedione + L-homocysteine  (cytoplasm)
   Genes: HMPREF9953_RS07430
   MetaNetX MNXR4623

5. O-Acetyl-L-homoserine acetate-lyase (AHSERL3), EC 2.5.1.49
   O-Acetyl-L-homoserine + Reduced thioredoxin + thiosulfate(2-) ⇌ Acetate + H+ + L-homocysteine + Sulfite + Oxidized thioredoxin  (cytoplasm)
   Genes: I6H57_RS02240 [WP_005695681.1] or HMPREF9953_RS01395
   MetaNetX MNXR93985

6. cysteine synthase (Thiosulfate) (CYSS3r), EC 2.5.1.47
   O-Acetyl-L-serine + Reduced thioredoxin + thiosulfate(2-) ⇌ Acetate + L-cysteine + H+ + Sulfite + Oxidized thioredoxin  (cytoplasm)
   Genes: HMPREF9953_RS09490
   MetaNetX MNXR82091

7. Cysteine Desulfhydrase (CYSDS), EC 4.4.1.1
   L-cysteine + H2O → Hydrogen sulfide + Ammonium + Pyruvate  (cytoplasm)
   Genes: metC [WP_005696446.1] or HMPREF9953_RS06485
   MetaNetX MNXR82085

8. O-acetylhomoserine (thiol)-lyase (AHSERL2), EC 2.5.1.49
   O-Acetyl-L-homoserine + Hydrogen sulfide → Acetate + H+ + L-homocysteine  (cytoplasm)
   Genes: 888828.3.372.peg
   MetaNetX MNXR30666

9. Cystathionine Beta-Synthase (CYSTS), EC 4.2.1.22
   L-homocysteine + L-serine → L-cystathionine + H2O  (cytoplasm)
   Genes: 888828.3.1153_5.peg
   Rhea 10115; KEGG R01290; MetaNetX MNXR97019

10. cystathionine b-lyase (CYSTL), EC 4.4.1.8
   L-cystathionine + H2O → L-homocysteine + Ammonium + Pyruvate  (cytoplasm)
   Genes: 888828.3.1009_18.peg
   MetaNetX MNXR93712

11. Methionine Synthase (METS), EC 2.1.1.13
   5-Methyltetrahydrofolate + L-homocysteine → H+ + L-methionine + 5,6,7,8-Tetrahydrofolate  (cytoplasm)
   Genes: 888828.3.1393.peg
   Rhea 11175; KEGG R00946; MetaNetX MNXR101481

12. Methionine Adenosyltransferase (METAT), EC 2.5.1.6
   ATP + H2O + L-methionine → S-Adenosyl-L-methionine + phosphate + Diphosphate  (cytoplasm)
   Genes: HMPREF9953_RS02815
   Rhea 21083; KEGG R00177; MetaNetX MNXR101407

13. L-methionine-S-oxide reductase, reversible (METSOXR1r), EC 1.8.4.13, 1.8.4.14
   L-Methionine Sulfoxide + Reduced thioredoxin ⇌ H2O + L-methionine + Oxidized thioredoxin  (cytoplasm)
   Genes: HMPREF9953_RS05635
   MetaNetX MNXR83306

14. 5 methyltetrahydropteroyltriglutamate homocysteine S methyltransferase (MTHPTGHM), EC 2.1.1.14
   5 Methyltetrahydropteroyltri L glutamate + L-homocysteine → L-methionine + Tetrahydropteroyltri L glutamate  (cytoplasm)
   Genes: 888828.3.239_20.peg or 888828.3.701_18.peg or 888828.3.900_20.peg
   MetaNetX MNXR7613

15. 3-sulfolactate bisulfite-lyase (SLBSL)
   3-Sulfolactate ⇌ H+ + Pyruvate + Sulfite  (cytoplasm)
   Genes: gloA [WP_005696696.1] or HMPREF9953_RS00490 or HMPREF9953_RS03605

16. 3-Mercaptopyruvate:Cyanide Sulfurtransferase (HMR_6515), EC 2.8.1.2
   3-mercaptopyruvate + Sulfite → Pyruvate + thiosulfate(2-)  (cytoplasm)
   Genes: HMPREF9953_RS01310
   Rhea 21743; KEGG R03105

17. O-succinylhomoserine lyase reversible (SHSL1r), EC 4.2.99.9
   L-cysteine + O-Succinyl-L-homoserine ⇌ L-cystathionine + H+ + Succinate  (cytoplasm)
   Genes: I6H57_RS06015 [WP_005696560.1] or HMPREF9953_RS03145
   MetaNetX MNXR15065

18. cysteine synthase (CYSS), EC 2.5.1.47
   O-Acetyl-L-serine + Hydrogen sulfide → Acetate + L-cysteine + H+  (cytoplasm)
   Genes: 888828.3.1153_5.peg
   MetaNetX MNXR30965

19. O-Acetyl-L-homoserine succinate-lyase (adding cysteine) (METB1), EC 2.5.1.48
   O-Acetyl-L-homoserine + L-cysteine → Acetate + L-cystathionine + H+  (cytoplasm)
   Genes: 888828.3.1108.peg
   MetaNetX MNXR79604

20. O-succinylhomoserine lyase (H2S), irreversible (SHSL2), EC 4.2.99.9
   Hydrogen sulfide + O-Succinyl-L-homoserine → H+ + L-homocysteine + Succinate  (cytoplasm)
   Genes: HMPREF9953_RS01395
   MetaNetX MNXR32404

21. homoserine O-trans-acetylase (HSERTA), EC 2.3.1.31
   Acetyl-CoA + L-homoserine ⇌ O-Acetyl-L-homoserine + CoA  (cytoplasm)
   Genes: 888828.3.541.peg
   MetaNetX MNXR3046

22. 3-Mercaptolactate:NAD+ Oxidoreductase (MCLOR), EC 1.1.1.27
   3-Mercaptolactate + NAD+ ⇌ H+ + 3-mercaptopyruvate + NADH  (cytoplasm)
   Genes: HMPREF9953_RS04590
   MetaNetX MNXR69411

23. 3-Mercaptopyruvate Sulfurtransferase (MCPST), EC 2.8.1.2
   hydrogen cyanide + 3-mercaptopyruvate → H+ + Pyruvate + thiocyanate  (cytoplasm)
   Genes: HMPREF9953_RS01310
   KEGG R03106; MetaNetX MNXR101422

24. RE3009C
   Phosphoadenosine phosphosulfate + Reduced thioredoxin → 2 H+ + adenosine 3,5-bismonophosphate(4-) + Sulfite + Oxidized thioredoxin  (cytoplasm)
   Genes: HMPREF9953_RS01600 and HMPREF9953_RS01600
   MetaNetX MNXR83571

25. Serine acetyltransferase (EC 2.3.1.30) (SERATi)
   Acetyl-CoA + L-serine → O-Acetyl-L-serine + CoA  (cytoplasm)
   Genes: 888828.3.1712_1.peg
   MetaNetX MNXR4808

26. O-succinylhomoserine lyase (elimination) (SHSL4)
   H2O + O-Succinyl-L-homoserine → 2-Oxobutanoate + H+ + Ammonium + Succinate  (cytoplasm)
   Genes: I6H57_RS06015 [WP_005696560.1] or HMPREF9953_RS03145

27. L-Serine Ammonia-Lyase Ec:4.3.1.17 (r0060)
   L-serine → Ammonium + Pyruvate  (cytoplasm)
   Genes: HMPREF9953_RS04215 and HMPREF9953_RS04215
   MetaNetX MNXR84190